S86_minglc_871_04-11-2021 (andreas-wagner-uzh/community-assembly-2022): Tryptophan metabolism
Organism: an organism or community that the file does not name
6 reactions.
The model file names no subsystems; reactions are grouped by the subsystem or pathway that their identifiers have in BiGG, VMH, KEGG or MetaCyc, so a group may be only a fragment of its pathway.

- NAD + CoA + 2-Oxoadipate -> NADH + CO2 + H+ + Glutaryl-CoA in the cytosol. 2-Oxoadipate:lipoamde 2-oxidoreductase(decarboxylating and, no gene assigned.
- H2O + L-Kynurenine -> L-Alanine + anth in the cytosol. L-Kynurenine hydrolase, no gene assigned.
- O2 + L-Tryptophan + Tetrahydrobiopterin -> H2O + Dihydrobiopterin + 5-Hydroxy-L-tryptophan in the cytosol. L-Tryptophan,tetrahydrobiopterin:oxygen oxidoreductase, no gene assigned.
- H2O + N-Formylkynurenine -> L-Alanine + Formylanthranilate in the cytosol. Formylkynurenine hydrolase, no gene assigned.
- H2O + 3-Hydroxy-L-kynurenine -> L-Alanine + 3-Hydroxyanthranilate in the cytosol. 3-Hydroxy-L-kynurenine hydrolase, no gene assigned.
- H2O + quln <-> 2-Amino-3-carboxymuconate semialdehyde in the cytosol. rxn02989, no gene assigned.